168.12 (emmamglass/PATHGENN): Exchange and demand reactions
Organism: Treponema pallidum subsp. pertenue
49 reactions.

Boundary reactions, extracellular, both ways: Folate; L-Histidine; L-Tryptophan; Cytosine; heterodisulfide; L-Valine; Co2+; L-Methionine; Pyridoxol; K+; L-Cysteine; methanophenazine (reduced); L-Leucine; Fe2+; L-Threonine; Mg; L-Lysine; L-Arginine; L-Alanine; HYXN; Ca2+; Phosphate; Na+; L-Tyrosine; L-Isoleucine; PAN; Cl-; BIOT; Mn2+; Nicotinamide; Riboflavin; L-Asparagine; L-Aspartate; L-Glutamine; L-Glutamate; Glycine; L-Phenylalanine; L-Proline; L-Serine; D-Glucose.

Boundary reactions, cytosol, both ways: CoM-S-S-CoB; Sulfate; Oxaloacetate; N2; 3-Sulfopyruvate; 2-Oxoglutarate; methanophenazine (oxidized); 1,2-dioctadecanoyl-sn-glycerol 3-phosphate.

Boundary reactions, cytosol, leaves the system: Biomass.